# Cardiolipin Biosynthesis CL(i-12:0/i-21:0/a-13:0/a-21:0) (SMP0053993, PW054901)

Organism: Homo sapiens
Category: Disease

## Summary
Cardiolipin (CL) is an important component of the inner mitochondrial membrane where it constitutes about 20% of the total lipid composition. It is essential for the optimal function of numerous enzymes that are involved in mitochondrial energy metabolism. (Wikipedia) Cardiolipin biosynthesis occurs mainly in the mitochondria, but there also exists an alternative synthesis route for CDP-diacylglycerol that takes place in the endoplasmic reticulum. This second route may supplement this pathway. All membrane-localized enzymes are coloured dark green in the image. First, dihydroxyacetone phosphate (or glycerone phosphate) from glycolysis is used by the cytosolic enzyme glycerol-3-phosphate dehydrogenase [NAD(+)] to synthesize sn-glycerol 3-phosphate. Second, the mitochondrial outer membrane enzyme glycerol-3-phosphate acyltransferase esterifies an acyl-group to the sn-1 position of sn-glycerol 3-phosphate to form 1-acyl-sn-glycerol 3-phosphate (lysophosphatidic acid or LPA). Third, the enzyme 1-acyl-sn-glycerol-3-phosphate acyltransferase converts LPA into phosphatidic acid (PA or 1,2-diacyl-sn-glycerol 3-phosphate) by esterifying an acyl-group to the sn-2 position of the glycerol backbone. PA is then transferred to the inner mitochondrial membrane to continue cardiolipin synthesis. Fourth, magnesium-dependent phosphatidate cytidylyltransferase catalyzes the conversion of PA into CDP-diacylglycerol. Fifth, CDP-diacylglycerol--glycerol-3-phosphate 3-phosphatidyltransferase synthesizes phosphatidylglycerophosphate (PGP). Sixth, phosphatidylglycerophosphatase and protein-tyrosine phosphatase dephosphorylates PGP to form phosphatidylglycerol (PG). Last, cardiolipin synthase catalyzes the synthesis of cardiolipin by transferring a phosphatidyl group from a second CDP-diacylglycerol to PG. It requires a divalent metal cation cofactor. Newly synthesized cardiolipins undergo remodeling, a process carried out by the enzyme tafazzin. A mutated tafazzin gene disrupts this post-synthetic remodeling and causes Barth syndrome (BTHS), an X-linked human disease (PMID: 16973164). BTHS patients seem to lack acyl specificity and consequently, many potential cardiolipin species can exist (PMID: 16226238).

## Steps
1. NADH + Dihydroxyacetone phosphate + Hydrogen Ion => NAD + Glycerol 3-phosphate; catalysed by Glycerol-3-phosphate dehydrogenase [NAD(+)], cytoplasmic (GPD1)
2. Isododecanoyl-CoA + Glycerol 3-phosphate => Coenzyme A + LPA(i-12:0/0:0); catalysed by Glycerol-3-phosphate acyltransferase 1, mitochondrial (GPAM)
3. LPA(i-12:0/0:0) + Isoheneicosanoyl-CoA => Coenzyme A + PA(i-12:0/i-21:0); catalysed by 1-acyl-sn-glycerol-3-phosphate acyltransferase epsilon (AGPAT5)
4. Cytidine triphosphate + PA(i-12:0/i-21:0) => CDP-DG(i-12:0/i-21:0) + Pyrophosphate; catalysed by Phosphatidate cytidylyltransferase 2 (CDS2); EC 2.7.7.41
5. CDP-DG(i-12:0/i-21:0) + Glycerol 3-phosphate => Cytidine monophosphate + PGP(i-12:0/i-21:0); catalysed by CDP-diacylglycerol--glycerol-3-phosphate 3-phosphatidyltransferase, mitochondrial (PGS1); EC 2.7.8.5
6. Water + PGP(i-12:0/i-21:0) => Phosphate + PG(i-12:0/i-21:0); catalysed by Phosphatidylglycerophosphatase and protein-tyrosine phosphatase 1 (PTPMT1)
7. CDP-DG(a-13:0/a-21:0) + PG(i-12:0/i-21:0) => Cytidine monophosphate + CL(i-12:0/i-21:0/a-13:0/a-21:0); catalysed by Cardiolipin synthase (CRLS1)

## Linked pathways
Glycolysis via Dihydroxyacetone phosphate

## Proteins
Phosphatidate cytidylyltransferase 2 (CDS2, O95674); Cardiolipin synthase (CRLS1, Q9UJA2); CDP-diacylglycerol--glycerol-3-phosphate 3-phosphatidyltransferase, mitochondrial (PGS1, Q32NB8); Glycerol-3-phosphate acyltransferase 1, mitochondrial (GPAM, Q9HCL2); Glycerol-3-phosphate dehydrogenase [NAD(+)], cytoplasmic (GPD1, P21695); Phosphatidylglycerophosphatase and protein-tyrosine phosphatase 1 (PTPMT1, Q8WUK0); 1-acyl-sn-glycerol-3-phosphate acyltransferase epsilon (AGPAT5, Q9NUQ2)

## Metabolites
CDP-DG(a-13:0/a-21:0); CDP-DG(i-12:0/i-21:0); CL(i-12:0/i-21:0/a-13:0/a-21:0); Coenzyme A; Cytidine monophosphate; Cytidine triphosphate; Dihydroxyacetone phosphate; Glycerol 3-phosphate; Hydrogen Ion; Isododecanoyl-CoA; Isoheneicosanoyl-CoA; LPA(i-12:0/0:0); NAD; NADH; PA(i-12:0/i-21:0); PG(i-12:0/i-21:0); PGP(i-12:0/i-21:0); Phosphate; Pyrophosphate; Water

## References
PMID 16678169, PMID 21173190, PMID 22409430, PMID 18238778, PMID 16460752, PMID 24549054, PMID 7772607, PMID 14702039, PMID 17974005